One subsystem of 1311.983 (emmamglass/Bacterial_Pathogens_GENRE_Database), a genome-scale metabolic model of Streptococcus agalactiae: 13 reactions and 17 genes.
The model file names no subsystems; reactions are grouped by the subsystem or pathway that their identifiers have in BiGG, VMH, KEGG or MetaCyc, so a group may be only a fragment of its pathway.
The model names genes by KEGG entries, such as sag:SAG1124. These are probably homologs, not this organism's own genes.

reaction | equation | compartment | EC | gene rule | PMID
Succinate-Semialdehyde Dehydrogenase (Nad(P)+) | 4-Oxobutanoate + H2O + NADP <=> NADPH + Succinate + 2 H+ | cytosol | 1.2.1.16, 1.2.1.79 | sag:SAG1124 | -
Succinate-semialdehyde dehydrogenase | H2O + NAD + 4-Oxobutanoate <=> NADH + Succinate + 2 H+ | cytosol | 1.2.1.16, 1.2.1.24 | sag:SAG1124 | -
L-Aspartate:ammonia ligase (AMP-forming) | ATP + L-Aspartate + NH3 => L-Asparagine + PPi + AMP + 2 H+ | cytosol | 6.3.1.1, 6.3.5.4 | san:gbs0497 | -
L-Asparagine:2-oxo-acid aminotransferase | 2-Oxo acid + L-Asparagine <=> 2-Oxosuccinamate + L-Amino acid | cytosol | 2.6.1.14 | sag:SAG0525 | -
ASNN | H2O + L-Asparagine => NH3 + L-Aspartate | cytosol | 3.5.1.1, 3.5.1.38 | lec:LGMK_02530 or sag:SAG1679 | -
ARGSS | ATP + L-Aspartate + Citrulline => PPi + AMP + 2 H+ + L-Argininosuccinate | cytosol | 6.3.4.5 | sag:SAG0125 | -
2-(Nomega-L-arginino)succinate arginine-lyase (fumarate-forming) | L-Argininosuccinate <=> L-Arginine + Fumarate | cytosol | 4.3.2.1 | sag:SAG0126 | -
L-Aspartate ammonia-lyase | L-Aspartate <=> NH3 + Fumarate | cytosol | 3.5.1.38, 4.3.1.1 | nev:NTE_00759 | -
GLUN | H2O + L-Glutamine => NH3 + L-Glutamate | cytosol | 3.5.1.2, 3.5.1.38, 6.3.5.4 | sak:SAK_1395 or haxi:HAALTHF_04080n or sagm:BSA_11160 or sak:SAK_1396 or sagm:BSA_11170 | -
ALT | 2-Oxoglutarate + L-Alanine <=> Pyruvate + L-Glutamate | cytosol | 2.6.1.2 | sagm:BSA_17340 | -
Glutamate Dehydrogenase 2 | H2O + NADP + L-Glutamate <=> NADPH + NH3 + 2-Oxoglutarate + H+ | cytosol | 1.4.1.3, 1.4.1.4 | sagm:BSA_14140 | -
Glucosamine--Fructose-6-Phosphate Aminotransferase (Isomerizing) | L-Glutamine + D-fructose-6-phosphate <=> L-Glutamate + D-Glucosamine phosphate | cytosol | 2.6.1.16 | san:gbs0933 | -
Glutamate-Ammonia Ligase | ATP + NH3 + L-Glutamate => ADP + Phosphate + L-Glutamine + H+ | cytosol | 6.3.1.2 | sak:SAK_1785 | -

Genes: san:gbs0497, sak:SAK_1395, haxi:HAALTHF_04080n, sagm:BSA_11160, sak:SAK_1396, sagm:BSA_11170, sag:SAG0126, sag:SAG0525, sag:SAG0125, sagm:BSA_17340, nev:NTE_00759, sagm:BSA_14140, lec:LGMK_02530, sag:SAG1679, san:gbs0933, sak:SAK_1785, sag:SAG1124

Subsystem: Alanine, aspartate and glutamate metabolism